Arginine and proline metabolism in Clostridium sticklandii DSM 519
Subsystem of AGORA 1.03 Clostridium sticklandii DSM 519, a genome-scale metabolic model of Clostridium sticklandii DSM 519. It holds 29 reactions and 30 genes.

- 1-Pyrroline-4-hydroxy-2-carboxylate + H2O + H+ <=> 2,5-Dioxopentanoate + Ammonium in the cytosol. 1-Pyrroline-4-hydroxy-2-carboxylate aminohydrolase (decyclizing), encoded by g.1828.peg.1232.
- N(2)-acetyl-L-ornithine + 2-Oxoglutarate <=> 2-acetamido-5-oxopentanoate + L-glutamate(1-) in the cytosol. acetylornithine transaminase (EC 2.6.1.11), encoded by 499177.3.peg.133.
- N(2)-acetyl-L-ornithine + L-glutamate(1-) <=> N-acetyl-L-glutamate(2-) + Ornithine in the cytosol. ornithine transacetylase (EC 2.3.1.35), encoded by 499177.3.peg.135.
- N-acetyl-L-glutamate(2-) + ATP => N-acetyl-L-gamma-glutamyl phosphate(3-) + ADP in the cytosol. acetylglutamate kinase (EC 2.7.2.8), encoded by 499177.3.peg.134.
- Ornithine + Succinate => H2O + N2-Succinyl-L-ornithine in the cytosol. putative succinylornthine synthesis (hypothetical reaction), no gene assigned.
- Carbamoyl phosphate + N2-Succinyl-L-ornithine => phosphate + N-succinyl-L-citrulline in the cytosol. N-succinyl-L-ornithine transcarbamylase, no gene assigned.
- H2O + N-succinyl-L-citrulline => L-citrulline + H+ + Succinate in the cytosol. N-succinyl-L-citrulline desuccinylase (spontaneous), no gene assigned.
- Ornithine => Ammonium + L-proline in the cytosol. ornithine cyclodeaminase (EC 4.3.1.12), encoded by 499177.3.peg.1591.
- NADP+ + L-proline <=> 1-Pyrroline-5-carboxylate + 2 H+ + NADPH in the cytosol. L-ProlineNADP+ 5-oxidoreductase, encoded by 499177.3.peg.1961.
- NAD+ + L-proline => 1-Pyrroline-5-carboxylate + 2 H+ + NADH in the cytosol. L-ProlineNAD+ 5-Oxidoreductase (EC 1.5.1.2, 1.5.99.8), encoded by g.1828.peg.1393.
- FAD + L-proline => 1-Pyrroline-5-carboxylate + FADH2 + H+ in the cytosol. Proline Dehydrogenase (EC 1.5.-.-, 1.5.99.8), no gene assigned.
- L-proline <=> D-proline in the cytosol. proline racemase, encoded by g.1828.peg.1095.
- 5-Aminopentanoate + Lipoate <=> dihydrolipoate + H+ + D-proline in the cytosol. 5-Aminopentanoate:lipoate oxidoreductase (cyclizing), encoded by g.1828.peg.1671 or (g.1828.peg.1108 or g.1828.peg.1858 or g.1828.peg.1000) or (g.1828.peg.1858 or g.1828.peg.1108 or g.1828.peg.1000).
- H+ + NADH + D-proline => 5-Aminopentanoate + NAD+ in the cytosol. D-proline reductase, no gene assigned.
- 2-Oxoglutarate + Ornithine => L-Glutamate 5-semialdehyde + L-glutamate(1-) in the cytosol. ornithine transaminase (EC 2.6.1.13), no gene assigned.
- S-Adenosyl-L-methionine + H+ <=> S-Adenosylmethioninamine + CO2 in the cytosol. Adenosylmethionine decarboxylase, encoded by g.1828.peg.1514.
- L-argininium(1+) + H2O => L-citrulline + Ammonium in the cytosol. Arginine deiminase, encoded by g.1828.peg.2536 or g.1828.peg.2536.
- L-argininium(1+) + H+ => agmatinium(2+) + CO2 in the cytosol. arginine decarboxylase (EC 4.1.1.19), encoded by g.1828.peg.1379 or g.1828.peg.2173.
- agmatinium(2+) + H2O => Putrescine + Urea in the cytosol. agmatinase (EC 3.5.3.11), encoded by g.1828.peg.1172.
- ATP + CO2 + Ammonium <=> ADP + Carbamoyl phosphate + 2 H+ in the cytosol. Carbamate kinase (EC 2.7.2.2), encoded by g.1828.peg.2224.
- N(2)-acetyl-L-ornithine + Carbamoyl phosphate => N-Acetyl-L-citrulline + phosphate in the cytosol. N-acetylornithine carbamoyltransferase, encoded by 499177.3.peg.924.
- 2-Oxoglutarate + erythro-4-hydroxy-L-glutamate(1-) => 4-hydroxy-2-oxoglutarate(2-) + L-glutamate(1-) in the cytosol. L-Erythro-4-Hydroxyglutamate:2-Oxoglutarate Aminotransferase (EC 2.6.1.23), encoded by g.1828.peg.1615 or g.1828.peg.472 or g.1828.peg.81 or g.1828.peg.1951 or g.1828.peg.2432.
- gamma-glutamyl-gamma-butyraldehyde + H2O + NADP+ <=> gamma-glutamyl-gamma aminobutyric acid + 2 H+ + NADPH in the cytosol. gamma-glutamyl-gamma aminobutyric acid dehydrogenase (EC 1.2.1.-), encoded by g.1828.peg.569.
- gamma-glutamyl-gamma-butyraldehyde + H2O + NAD+ <=> gamma-glutamyl-gamma aminobutyric acid + 2 H+ + NADH in the cytosol. Gamma-glutamyl-gamma aminobutyric acid dehydrogenase, NAD, encoded by g.1828.peg.569.
- 5-Methylthioadenosine + H2O => 5-Methylthio-D-ribose + Adenine in the cytosol. methylthioadenosine nucleosidase (EC 3.2.2.16, 3.2.2.9), encoded by g.1828.peg.843 and g.1828.peg.843.
- 5-Methylthio-D-ribose + ATP => 5-Methylthio-5-deoxy-D-ribose 1-phosphate + ADP + H+ in the cytosol. 5-methylthioribose kinase (EC 2.7.1.100), encoded by g.1828.peg.2541 or g.1828.peg.1129.
- 5-Methylthio-5-deoxy-D-ribose 1-phosphate <=> 5-Methylthio-5-deoxy-D-ribulose 1-phosphate in the cytosol. 5-Methylthioribose-1-Phosphate Isomerase (EC 5.3.1.23), encoded by g.1828.peg.1058 or g.1828.peg.2352.
- trans-4-hydroxy-L-proline + FAD <=> L-1-Pyrroline-3-hydroxy-5-carboxylate + FADH2 + H+ in the cytosol. Proline dehydrogenase (trans-4-Hydroxy-L-proline), no gene assigned.
- 2 H2O + 2 H+ + N2-Succinyl-L-arginine => CO2 + 2 Ammonium + N2-Succinyl-L-ornithine in the cytosol. Succinylarginine dihydrolase (EC 3.5.3.23), encoded by g.1828.peg.2536.

Genes: g.1828.peg.1232, g.1828.peg.1671, g.1828.peg.1108, g.1828.peg.1858, g.1828.peg.1000, 499177.3.peg.134, 499177.3.peg.924, 499177.3.peg.133, g.1828.peg.1514, g.1828.peg.1172, g.1828.peg.2536, g.1828.peg.1379, g.1828.peg.2173, g.1828.peg.2224, g.1828.peg.1615, g.1828.peg.472, g.1828.peg.81, g.1828.peg.1951, g.1828.peg.2432, g.1828.peg.569, g.1828.peg.843, g.1828.peg.1058, g.1828.peg.2352, g.1828.peg.2541, g.1828.peg.1129, 499177.3.peg.1591, 499177.3.peg.135, 499177.3.peg.1961, g.1828.peg.1393, g.1828.peg.1095